One subsystem of AGORA2 Lactobacillus plantarum IPLA88, a genome-scale metabolic model of Lactobacillus plantarum IPLA88, version 2.01: 13 reactions and 34 genes.
Reactions are grouped by the subsystem they have in other AGORA2 strains.

1. ADP:alpha-D-aldose-1-phosphate adenylyltransferase
   ADP + beta-L-Aldose 1-phosphate ⇌ ADP-aldose + phosphate  (cytoplasm)
   Genes: WP_003645244.1

2. Amide hydrolase
   Amide + H2O ⇌ R total + Ammonium  (cytoplasm)
   Genes: L103_RS07765 or L103_RS12035 or L103_RS15280 or WP_003646584.1 or WP_015639809.1 or L103_RS05215 or WP_015379561.1 or L103_RS11160 or L103_RS01265

3. D-Glyceraldehyde 3-phosphate phosphatase
   L-arginine + Glyceraldehyde 3-phosphate ⇌ H+ + L-N2-(2-Carboxyethyl)arginine + phosphate  (cytoplasm)
   Genes: L103_RS11435 or L103_RS12530 or WP_016511750.1 or WP_003645417.1

4. Carboxylic Acid Dissociation, EC 4.2.1.1
   CO2 + H2O ⇌ H+ + Bicarbonate  (cytoplasm)
   Genes: L103_RS10485 or C7M33_RS02570 [WP_003642580.1]

5. alcohol:NAD+ oxidoreductase
   2-Hydroxymethylnaphthalene + NAD+ ⇌ 2-Naphthaldehyde + H+ + NADH  (cytoplasm)
   Genes: L103_RS01535 or L103_RS10950 or WP_033099008.1 or L103_RS08545 or WP_003645142.1 or C7M33_RS09815 [WP_003641111.1] or L103_RS07210 or L103_RS13905 or C7M33_RS01395 [WP_003641457.1]

6. alcohol:NAD+ oxidoreductase
   1-Hydroxymethylnaphthalene + NAD+ ⇌ 1-Naphthaldehyde + H+ + NADH  (cytoplasm)
   Genes: L103_RS07210 or C7M33_RS09815 [WP_003641111.1] or WP_003645142.1 or L103_RS13905 or C7M33_RS01395 [WP_003641457.1] or L103_RS01535 or L103_RS10950 or WP_033099008.1 or L103_RS08545

7. primary_alcohol:NAD+ oxidoreductase
   Primary alcohol + NAD+ ⇌ Aldehyde + H+ + NADH  (cytoplasm)
   Genes: L103_RS10950 or WP_033099008.1 or L103_RS08545 or L103_RS01535 or C7M33_RS01395 [WP_003641457.1] or C7M33_RS09815 [WP_003641111.1] or WP_003645142.1 or L103_RS07210 or L103_RS13905

8. [Acetyl-CoA carboxylase] phosphate phosphohydrolase
   [Acetyl-CoA carboxylase] phosphate + H2O ⇌ [Acetyl-CoA carboxylase] + H+ + phosphate  (cytoplasm)
   Genes: C7M33_RS02565 [WP_003642581.1] or WP_003645477.1

9. Peroxidase (Multiple Substrates), EC 1.11.1.21, 1.11.1.6, 1.11.1.7
   Hydrogen peroxide + methanol → formaldehyde + 2 H2O  (cytoplasm)
   Genes: WP_003646219.1 or L103_RS01410 or WP_016511790.1 or WP_016511494.1

10. Secondary_alcohol:NAD+ oxidoreductase
   Secondary alcohol + NAD+ ⇌ H+ + Ketone + NADH  (cytoplasm)
   Genes: C7M33_RS01395 [WP_003641457.1] or C7M33_RS09815 [WP_003641111.1] or WP_003645142.1 or L103_RS07210 or L103_RS13905 or WP_033099008.1 or L103_RS10950 or L103_RS08545 or L103_RS01535

11. S-Adenosyl-L-methionine:tRNA (guanine-N1-)-methyltransferase
   tRNA-Guanine + S-Adenosyl-L-methionine ⇌ S-Adenosyl-L-homocysteine + 4 H+ + tRNA containing N1-methylguanine  (cytoplasm)
   Genes: WP_003642454.1

12. CTP:D-Tagatose 6-Phosphate 1-Phosphotransferase
   D-tagatofuranose 6-phosphate(2-) + CTP ⇌ D-tagatofuranose 1,6-bisphosphate(4-) + CDP + H+  (cytoplasm)
   Genes: L103_RS15010 or L103_RS08105

13. ITP:D-Tagatose 6-Phosphate 1-Phosphotransferase
   D-tagatofuranose 6-phosphate(2-) + ITP(3-) ⇌ D-tagatofuranose 1,6-bisphosphate(4-) + H+ + IDP(3-)  (cytoplasm)
   Genes: L103_RS08105 or L103_RS15010

Genes: WP_003645244.1, L103_RS07765, L103_RS12035, L103_RS15280, WP_003646584.1, WP_015639809.1, L103_RS05215, WP_015379561.1, L103_RS11160, L103_RS01265, L103_RS11435, L103_RS12530, WP_016511750.1, WP_003645417.1, L103_RS10485, C7M33_RS02570, L103_RS01535, L103_RS10950, WP_033099008.1, L103_RS08545, WP_003645142.1, C7M33_RS09815, L103_RS07210, L103_RS13905, C7M33_RS01395, C7M33_RS02565, WP_003645477.1, WP_003646219.1, L103_RS01410, WP_016511790.1, WP_016511494.1, WP_003642454.1, L103_RS15010, L103_RS08105

Subsystem: Miscellaneous